Pathway: Metabolic pathways - Vibrio sp. BS-M-Sm-2 (part 1 of 2)
KEGG pathway vibr01100
Organism: Vibrio sp. BS-M-Sm-2
Derived from the reference map by orthology, which does not show that the pathway is active here.
Only part of this genome's gene assignments is listed here.
Class: Pathway map

## Dissimilatory nitrate reduction, nitrate => ammonia (module M00530, complete in this genome)
1) Nitrate <=> Nitrite. Nitrite + Acceptor + H2O <=> Nitrate + Reduced acceptor (R00798, EC 1.7.99.-). Catalysed by nitrate reductase (cytochrome): napA (ACJ3Y0_21745). Alternatively: 2 Ferrocytochrome + Nitrate <=> 2 Ferricytochrome + Nitrite + H2O (R03071, EC 1.9.6.1). Catalysed by nitrate reductase (cytochrome): napA.
2) Nitrite <=> Ammonia. Ammonia + 2 H2O + 6 Ferricytochrome c <=> Nitrite + 6 Ferrocytochrome c + 6 H+ (R05712, EC 1.7.2.2). Catalysed by nitrite reductase (cytochrome c-552): nrfA (ACJ3Y0_15045).

## Glutathione biosynthesis, glutamate => glutathione (module M00118, complete in this genome)
1) L-Glutamate <=> gamma-L-Glutamyl-L-cysteine. ATP + L-Glutamate + L-Cysteine <=> ADP + Orthophosphate + gamma-L-Glutamyl-L-cysteine (R00894, EC 6.3.2.2). Catalysed by glutamate---cysteine ligase: gshA (ACJ3Y0_11340).
2) gamma-L-Glutamyl-L-cysteine <=> Glutathione. ATP + gamma-L-Glutamyl-L-cysteine + Glycine <=> ADP + Orthophosphate + Glutathione (R00497, EC 6.3.2.3). Catalysed by glutathione synthase: gshB (ACJ3Y0_10965).

## Proline degradation, proline => glutamate (module M00970, complete in this genome)
1) L-Proline <=> (S)-1-Pyrroline-5-carboxylate. L-Proline + Quinone <=> (S)-1-Pyrroline-5-carboxylate + Hydroquinone (R01253, EC 1.5.5.2). Catalysed by RHH-type transcriptional regulator, proline utilization regulon repressor / proline dehydrogenase / delta 1-pyrroline-5-carboxylate dehydrogenase: putA (ACJ3Y0_18530).
2) (S)-1-Pyrroline-5-carboxylate <=> L-Glutamate 5-semialdehyde. L-Glutamate 5-semialdehyde <=> (S)-1-Pyrroline-5-carboxylate + H2O (R03314). Non-enzymatic.
3) L-Glutamate 5-semialdehyde <=> L-Glutamate. L-Glutamate 5-semialdehyde + NADP+ + H2O <=> L-Glutamate + NADPH + H+ (R13148, EC 1.2.1.88). Catalysed by RHH-type transcriptional regulator, proline utilization regulon repressor / proline dehydrogenase / delta 1-pyrroline-5-carboxylate dehydrogenase: putA.

## UDP-GlcNAc biosynthesis, prokaryotes, Fru-6P => UDP-GlcNAc (module M00909, complete in this genome)
1) D-Fructose 6-phosphate <=> D-Glucosamine 6-phosphate. Reaction R00768.
2) D-Glucosamine 6-phosphate <=> alpha-D-Glucosamine 1-phosphate. Reaction R02060.
3) alpha-D-Glucosamine 1-phosphate <=> N-Acetyl-alpha-D-glucosamine 1-phosphate. Acetyl-CoA + alpha-D-Glucosamine 1-phosphate <=> CoA + N-Acetyl-alpha-D-glucosamine 1-phosphate (R05332, EC 2.3.1.157). Catalysed by bifunctional UDP-N-acetylglucosamine pyrophosphorylase / glucosamine-1-phosphate N-acetyltransferase: glmU (ACJ3Y0_08620).
4) N-Acetyl-alpha-D-glucosamine 1-phosphate <=> UDP-N-acetyl-alpha-D-glucosamine. UTP + N-Acetyl-alpha-D-glucosamine 1-phosphate <=> Diphosphate + UDP-N-acetyl-alpha-D-glucosamine (R00416, EC 2.7.7.23). Catalysed by bifunctional UDP-N-acetylglucosamine pyrophosphorylase / glucosamine-1-phosphate N-acetyltransferase: glmU.

## beta-Oxidation (module M00087, partly present)
1) Palmitoyl-CoA <=> trans-Hexadec-2-enoyl-CoA. Reaction R01279.
2) trans-Hexadec-2-enoyl-CoA <=> (S)-3-Hydroxyhexadecanoyl-CoA. (S)-3-Hydroxyhexadecanoyl-CoA <=> trans-Hexadec-2-enoyl-CoA + H2O (R04738, EC 4.2.1.17). Catalysed by 3-hydroxyacyl-CoA dehydrogenase / enoyl-CoA hydratase / 3-hydroxybutyryl-CoA epimerase: fadJ (ACJ3Y0_04080).
3) (S)-3-Hydroxyhexadecanoyl-CoA <=> 3-Oxopalmitoyl-CoA. (S)-3-Hydroxyhexadecanoyl-CoA + NAD+ <=> 3-Oxopalmitoyl-CoA + NADH + H+ (R04737, EC 1.1.1.35). Catalysed by 3-hydroxyacyl-CoA dehydrogenase / enoyl-CoA hydratase / 3-hydroxybutyryl-CoA epimerase: fadJ.
4) 3-Oxopalmitoyl-CoA <=> Tetradecanoyl-CoA + Acetyl-CoA. Tetradecanoyl-CoA + Acetyl-CoA <=> CoA + 3-Oxopalmitoyl-CoA (R03991, EC 2.3.1.16). Catalysed by acetyl-CoA acyltransferase: fadI (ACJ3Y0_04085), fadA (ACJ3Y0_08350).
5) Tetradecanoyl-CoA <=> trans-Tetradec-2-enoyl-CoA. Reaction R03990.
6) trans-Tetradec-2-enoyl-CoA <=> (S)-3-Hydroxytetradecanoyl-CoA. (S)-3-Hydroxytetradecanoyl-CoA <=> trans-Tetradec-2-enoyl-CoA + H2O (R04740, EC 4.2.1.17). Catalysed by 3-hydroxyacyl-CoA dehydrogenase / enoyl-CoA hydratase / 3-hydroxybutyryl-CoA epimerase: fadJ.
7) (S)-3-Hydroxytetradecanoyl-CoA <=> 3-Oxotetradecanoyl-CoA. (S)-3-Hydroxytetradecanoyl-CoA + NAD+ <=> 3-Oxotetradecanoyl-CoA + NADH (R04739, EC 1.1.1.35). Catalysed by 3-hydroxyacyl-CoA dehydrogenase / enoyl-CoA hydratase / 3-hydroxybutyryl-CoA epimerase: fadJ.
8) 3-Oxotetradecanoyl-CoA <=> Lauroyl-CoA + Acetyl-CoA. Lauroyl-CoA + Acetyl-CoA <=> CoA + 3-Oxotetradecanoyl-CoA (R03858, EC 2.3.1.16). Catalysed by acetyl-CoA acyltransferase: fadI, fadA.
9) Lauroyl-CoA <=> 2-trans-Dodecenoyl-CoA. Reaction R03857.
10) 2-trans-Dodecenoyl-CoA <=> (S)-3-Hydroxydodecanoyl-CoA. (S)-3-Hydroxydodecanoyl-CoA <=> 2-trans-Dodecenoyl-CoA + H2O (R04170, EC 4.2.1.17). Catalysed by 3-hydroxyacyl-CoA dehydrogenase / enoyl-CoA hydratase / 3-hydroxybutyryl-CoA epimerase: fadJ.
11) (S)-3-Hydroxydodecanoyl-CoA <=> 3-Oxododecanoyl-CoA. (S)-3-Hydroxydodecanoyl-CoA + NAD+ <=> 3-Oxododecanoyl-CoA + NADH + H+ (R04741, EC 1.1.1.35). Catalysed by 3-hydroxyacyl-CoA dehydrogenase / enoyl-CoA hydratase / 3-hydroxybutyryl-CoA epimerase: fadJ.
12) 3-Oxododecanoyl-CoA <=> Decanoyl-CoA + Acetyl-CoA. Decanoyl-CoA + Acetyl-CoA <=> CoA + 3-Oxododecanoyl-CoA (R04742, EC 2.3.1.16). Catalysed by acetyl-CoA acyltransferase: fadI, fadA.
13) Decanoyl-CoA <=> trans-Dec-2-enoyl-CoA. Reaction R04754.
14) trans-Dec-2-enoyl-CoA <=> (S)-Hydroxydecanoyl-CoA. (S)-Hydroxydecanoyl-CoA <=> trans-Dec-2-enoyl-CoA + H2O (R04744, EC 4.2.1.17). Catalysed by 3-hydroxyacyl-CoA dehydrogenase / enoyl-CoA hydratase / 3-hydroxybutyryl-CoA epimerase: fadJ.
15) (S)-Hydroxydecanoyl-CoA <=> 3-Oxodecanoyl-CoA. Reaction R04743.
16) 3-Oxodecanoyl-CoA <=> Octanoyl-CoA + Acetyl-CoA. Octanoyl-CoA + Acetyl-CoA <=> CoA + 3-Oxodecanoyl-CoA (R03778, EC 2.3.1.16). Catalysed by acetyl-CoA acyltransferase: fadI, fadA.
17) Octanoyl-CoA <=> trans-Oct-2-enoyl-CoA. Reaction R03777.
18) trans-Oct-2-enoyl-CoA <=> (S)-3-Hydroxyoctanoyl-CoA. (S)-3-Hydroxyoctanoyl-CoA <=> trans-Oct-2-enoyl-CoA + H2O (R04746, EC 4.2.1.17). Catalysed by 3-hydroxyacyl-CoA dehydrogenase / enoyl-CoA hydratase / 3-hydroxybutyryl-CoA epimerase: fadJ.
19) (S)-3-Hydroxyoctanoyl-CoA <=> 3-Oxooctanoyl-CoA. (S)-3-Hydroxyoctanoyl-CoA + NAD+ <=> 3-Oxooctanoyl-CoA + NADH + H+ (R04745, EC 1.1.1.35). Catalysed by 3-hydroxyacyl-CoA dehydrogenase / enoyl-CoA hydratase / 3-hydroxybutyryl-CoA epimerase: fadJ.
20) 3-Oxooctanoyl-CoA <=> Hexanoyl-CoA + Acetyl-CoA. Hexanoyl-CoA + Acetyl-CoA <=> CoA + 3-Oxooctanoyl-CoA (R04747, EC 2.3.1.16). Catalysed by acetyl-CoA acyltransferase: fadI, fadA.
21) Hexanoyl-CoA <=> trans-Hex-2-enoyl-CoA. Reaction R04751.
22) trans-Hex-2-enoyl-CoA <=> (S)-Hydroxyhexanoyl-CoA. (S)-Hydroxyhexanoyl-CoA <=> trans-Hex-2-enoyl-CoA + H2O (R04749, EC 4.2.1.17). Catalysed by 3-hydroxyacyl-CoA dehydrogenase / enoyl-CoA hydratase / 3-hydroxybutyryl-CoA epimerase: fadJ.
23) (S)-Hydroxyhexanoyl-CoA <=> 3-Oxohexanoyl-CoA. (S)-Hydroxyhexanoyl-CoA + NAD+ <=> 3-Oxohexanoyl-CoA + NADH + H+ (R04748, EC 1.1.1.35). Catalysed by 3-hydroxyacyl-CoA dehydrogenase / enoyl-CoA hydratase / 3-hydroxybutyryl-CoA epimerase: fadJ.
24) 3-Oxohexanoyl-CoA <=> Butanoyl-CoA + Acetyl-CoA. Acetyl-CoA + Butanoyl-CoA <=> CoA + 3-Oxohexanoyl-CoA (R01177, EC 2.3.1.16). Catalysed by acetyl-CoA acyltransferase: fadI, fadA.
25) Butanoyl-CoA <=> Crotonoyl-CoA. Reaction R01175.
26) Crotonoyl-CoA <=> (S)-3-Hydroxybutanoyl-CoA. (S)-3-Hydroxybutanoyl-CoA <=> Crotonoyl-CoA + H2O (R03026, EC 4.2.1.17). Catalysed by 3-hydroxyacyl-CoA dehydrogenase / enoyl-CoA hydratase / 3-hydroxybutyryl-CoA epimerase: fadJ.
27) (S)-3-Hydroxybutanoyl-CoA <=> Acetoacetyl-CoA. (S)-3-Hydroxybutanoyl-CoA + NAD+ <=> Acetoacetyl-CoA + NADH + H+ (R01975, EC 1.1.1.35). Catalysed by 3-hydroxyacyl-CoA dehydrogenase / enoyl-CoA hydratase / 3-hydroxybutyryl-CoA epimerase: fadJ.
28) Acetoacetyl-CoA <=> Acetyl-CoA. 2 Acetyl-CoA <=> CoA + Acetoacetyl-CoA (R00238, EC 2.3.1.16). Catalysed by acetyl-CoA acyltransferase: fadI, fadA.

## Heme biosynthesis, plants and bacteria, glutamate => heme (module M00121, partly present)
1) L-Glutamate <=> L-Glutamyl-tRNA(Glu). tRNA(Glu) + L-Glutamate + ATP <=> L-Glutamyl-tRNA(Glu) + Diphosphate + AMP (R05578, EC 6.1.1.17). Catalysed by glutamyl-tRNA synthetase: gltX (ACJ3Y0_04545).
2) L-Glutamyl-tRNA(Glu) <=> (S)-4-Amino-5-oxopentanoate. L-Glutamyl-tRNA(Glu) + NADPH + H+ <=> (S)-4-Amino-5-oxopentanoate + tRNA(Glu) + NADP+ (R04109, EC 1.2.1.70). Catalysed by glutamyl-tRNA reductase: hemA (ACJ3Y0_04645).
3) (S)-4-Amino-5-oxopentanoate <=> 5-Aminolevulinate. Reaction R02272.
4) 5-Aminolevulinate <=> Porphobilinogen. Reaction R00036.
5) Porphobilinogen <=> Hydroxymethylbilane. 4 Porphobilinogen + H2O <=> Hydroxymethylbilane + 4 Ammonia (R00084, EC 2.5.1.61). Catalysed by hydroxymethylbilane synthase: hemC (ACJ3Y0_09095).
6) Hydroxymethylbilane <=> Uroporphyrinogen III. Reaction R03165.
7) Uroporphyrinogen III <=> Coproporphyrinogen III. Uroporphyrinogen III <=> Coproporphyrinogen III + 4 CO2 (R03197, EC 4.1.1.37). Catalysed by uroporphyrinogen decarboxylase: hemE (ACJ3Y0_09525).
8) Coproporphyrinogen III <=> Protoporphyrinogen IX. Coproporphyrinogen III + 2 S-Adenosyl-L-methionine <=> Protoporphyrinogen IX + 2 CO2 + 2 L-Methionine + 2 5'-Deoxyadenosine (R06895, EC 1.3.98.3). Catalysed by oxygen-independent coproporphyrinogen III oxidase: hemN (ACJ3Y0_07970).
9) Protoporphyrinogen IX <=> Protoporphyrin. Reaction R03222 or R09489 or R12605.
10) Protoporphyrin <=> Heme. Reaction R00310.

## Threonine biosynthesis, aspartate => homoserine => threonine (module M00018, partly present)
1) L-Aspartate <=> 4-Phospho-L-aspartate. ATP + L-Aspartate <=> ADP + 4-Phospho-L-aspartate (R00480, EC 2.7.2.4). Catalysed by aspartate kinase: lysC (ACJ3Y0_06895); bifunctional aspartokinase / homoserine dehydrogenase 1: thrA (ACJ3Y0_06055).
2) 4-Phospho-L-aspartate <=> L-Aspartate 4-semialdehyde. Reaction R02291.
3) L-Aspartate 4-semialdehyde <=> L-Homoserine. L-Homoserine + NAD+ <=> L-Aspartate 4-semialdehyde + NADH + H+ (R01773, EC 1.1.1.3). Catalysed by bifunctional aspartokinase / homoserine dehydrogenase 1: thrA. Alternatively: L-Homoserine + NADP+ <=> L-Aspartate 4-semialdehyde + NADPH + H+ (R01775, EC 1.1.1.3). Catalysed by bifunctional aspartokinase / homoserine dehydrogenase 1: thrA.
4) L-Homoserine <=> O-Phospho-L-homoserine. ATP + L-Homoserine <=> ADP + O-Phospho-L-homoserine (R01771, EC 2.7.1.39). Catalysed by homoserine kinase: thrB (ACJ3Y0_06050).
5) O-Phospho-L-homoserine <=> L-Threonine. Reaction R01466.

## Tyrosine biosynthesis, chorismate => HPP => tyrosine (module M00025, partly present)
1) Chorismate <=> Prephenate (R01715, EC 5.4.99.5). Catalysed by chorismate mutase / prephenate dehydrogenase: tyrA (ACJ3Y0_05800).
2) Prephenate <=> 3-(4-Hydroxyphenyl)pyruvate. Prephenate + NAD+ <=> 3-(4-Hydroxyphenyl)pyruvate + CO2 + NADH + H+ (R01728, EC 1.3.1.12). Catalysed by chorismate mutase / prephenate dehydrogenase: tyrA.
3) 3-(4-Hydroxyphenyl)pyruvate <=> L-Tyrosine. L-Tyrosine + 2-Oxoglutarate <=> 3-(4-Hydroxyphenyl)pyruvate + L-Glutamate (R00734, EC 2.6.1.9). Catalysed by histidinol-phosphate aminotransferase: hisC (ACJ3Y0_02935), hisC (ACJ3Y0_14585).

## Ornithine biosynthesis, glutamate => ornithine (module M00028, partly present)
1) L-Glutamate <=> N-Acetyl-L-glutamate. Acetyl-CoA + L-Glutamate <=> CoA + N-Acetyl-L-glutamate (R00259, EC 2.3.1.1). Catalysed by amino-acid N-acetyltransferase: argA (ACJ3Y0_05015).
2) N-Acetyl-L-glutamate <=> N-Acetyl-L-glutamate 5-phosphate. ATP + N-Acetyl-L-glutamate <=> ADP + N-Acetyl-L-glutamate 5-phosphate (R02649, EC 2.7.2.8). Catalysed by acetylglutamate kinase: argB (ACJ3Y0_09970).
3) N-Acetyl-L-glutamate 5-phosphate <=> N-Acetyl-L-glutamate 5-semialdehyde. N-Acetyl-L-glutamate 5-semialdehyde + Orthophosphate + NADP+ <=> N-Acetyl-L-glutamate 5-phosphate + NADPH + H+ (R03443, EC 1.2.1.38). Catalysed by N-acetyl-gamma-glutamyl-phosphate reductase: argC (ACJ3Y0_09965).
4) N-Acetyl-L-glutamate 5-semialdehyde <=> N-Acetylornithine. Reaction R02283.
5) N-Acetylornithine <=> L-Ornithine. Reaction R00669 or R02282.

## Pentose phosphate pathway, oxidative phase, glucose-6P => ribulose-5P (module M00006, partly present)
1) beta-D-Glucose 6-phosphate <=> D-Glucono-1,5-lactone 6-phosphate. Reaction R02736 or R10907.
2) D-Glucono-1,5-lactone 6-phosphate <=> 6-Phospho-D-gluconate. Reaction R02035.
3) 6-Phospho-D-gluconate <=> D-Ribulose 5-phosphate. 6-Phospho-D-gluconate + NADP+ <=> D-Ribulose 5-phosphate + CO2 + NADPH + H+ (R01528, EC 1.1.1.44). Catalysed by 6-phosphogluconate dehydrogenase: gnd (ACJ3Y0_15925). Alternatively: 6-Phospho-D-gluconate + NAD+ <=> D-Ribulose 5-phosphate + CO2 + NADH + H+ (R10221, EC 1.1.1.343). Catalysed by 6-phosphogluconate dehydrogenase: gnd.

## Further reactions
- Acetyl-[acyl-carrier protein] + Malonyl-[acyl-carrier protein] <=> Acetoacetyl-[acp]. Acetyl-[acyl-carrier protein] + Malonyl-[acyl-carrier protein] <=> Acetoacetyl-[acp] + CO2 + Acyl-carrier protein (R04355, EC 2.3.1.41). Catalysed by 3-oxoacyl-[acyl-carrier-protein] synthase I: fabB (ACJ3Y0_13250).
- (3R)-3-Hydroxybutanoyl-[acyl-carrier protein] <=> But-2-enoyl-[acyl-carrier protein]. (3R)-3-Hydroxybutanoyl-[acyl-carrier protein] <=> But-2-enoyl-[acyl-carrier protein] + H2O (R04428, EC 4.2.1.59). Catalysed by 3-hydroxyacyl-[acyl-carrier protein] dehydratase / trans-2-decenoyl-[acyl-carrier protein] isomerase: fabA (ACJ3Y0_00185).
- Butyryl-[acp] + Malonyl-[acyl-carrier protein] <=> 3-Oxohexanoyl-[acp]. Butyryl-[acp] + Malonyl-[acyl-carrier protein] <=> 3-Oxohexanoyl-[acp] + CO2 + Acyl-carrier protein (R04952, EC 2.3.1.41). Catalysed by 3-oxoacyl-[acyl-carrier-protein] synthase I: fabB.
- (3R)-3-Hydroxyhexanoyl-[acyl-carrier protein] <=> trans-Hex-2-enoyl-[acp]. (3R)-3-Hydroxyhexanoyl-[acyl-carrier protein] <=> trans-Hex-2-enoyl-[acp] + H2O (R04954, EC 4.2.1.59). Catalysed by 3-hydroxyacyl-[acyl-carrier protein] dehydratase / trans-2-decenoyl-[acyl-carrier protein] isomerase: fabA.
- Hexanoyl-[acp] + Malonyl-[acyl-carrier protein] <=> 3-Oxooctanoyl-[acp]. Hexanoyl-[acp] + Malonyl-[acyl-carrier protein] <=> 3-Oxooctanoyl-[acp] + CO2 + Acyl-carrier protein (R04957, EC 2.3.1.41). Catalysed by 3-oxoacyl-[acyl-carrier-protein] synthase I: fabB.
- (3R)-3-Hydroxyoctanoyl-[acyl-carrier protein] <=> trans-Oct-2-enoyl-[acp]. (3R)-3-Hydroxyoctanoyl-[acyl-carrier protein] <=> trans-Oct-2-enoyl-[acp] + H2O (R04537, EC 4.2.1.59). Catalysed by 3-hydroxyacyl-[acyl-carrier protein] dehydratase / trans-2-decenoyl-[acyl-carrier protein] isomerase: fabA.
- Octanoyl-[acp] + Malonyl-[acyl-carrier protein] <=> 3-Oxodecanoyl-[acp]. Octanoyl-[acp] + Malonyl-[acyl-carrier protein] <=> 3-Oxodecanoyl-[acp] + CO2 + Acyl-carrier protein (R04960, EC 2.3.1.41). Catalysed by 3-oxoacyl-[acyl-carrier-protein] synthase I: fabB.
- (3R)-3-Hydroxydecanoyl-[acyl-carrier protein] <=> trans-Dec-2-enoyl-[acp]. (3R)-3-Hydroxydecanoyl-[acyl-carrier protein] <=> trans-Dec-2-enoyl-[acp] + H2O (R04535, EC 4.2.1.59). Catalysed by 3-hydroxyacyl-[acyl-carrier protein] dehydratase / trans-2-decenoyl-[acyl-carrier protein] isomerase: fabA.
- Decanoyl-[acp] + Malonyl-[acyl-carrier protein] <=> 3-Oxododecanoyl-[acp]. Decanoyl-[acp] + Malonyl-[acyl-carrier protein] <=> 3-Oxododecanoyl-[acp] + CO2 + Acyl-carrier protein (R04963, EC 2.3.1.41). Catalysed by 3-oxoacyl-[acyl-carrier-protein] synthase I: fabB.
- (3R)-3-Hydroxydodecanoyl-[acyl-carrier protein] <=> trans-Dodec-2-enoyl-[acp]. (3R)-3-Hydroxydodecanoyl-[acyl-carrier protein] <=> trans-Dodec-2-enoyl-[acp] + H2O (R04965, EC 4.2.1.59). Catalysed by 3-hydroxyacyl-[acyl-carrier protein] dehydratase / trans-2-decenoyl-[acyl-carrier protein] isomerase: fabA.
- Dodecanoyl-[acyl-carrier protein] + Malonyl-[acyl-carrier protein] <=> 3-Oxotetradecanoyl-[acp]. Dodecanoyl-[acyl-carrier protein] + Malonyl-[acyl-carrier protein] <=> 3-Oxotetradecanoyl-[acp] + CO2 + Acyl-carrier protein (R04726, EC 2.3.1.41). Catalysed by 3-oxoacyl-[acyl-carrier-protein] synthase I: fabB.
- (3R)-3-Hydroxytetradecanoyl-[acyl-carrier protein] <=> trans-Tetradec-2-enoyl-[acp]. (3R)-3-Hydroxytetradecanoyl-[acyl-carrier protein] <=> trans-Tetradec-2-enoyl-[acp] + H2O (R04568, EC 4.2.1.59). Catalysed by 3-hydroxyacyl-[acyl-carrier protein] dehydratase / trans-2-decenoyl-[acyl-carrier protein] isomerase: fabA.
- Tetradecanoyl-[acp] + Malonyl-[acyl-carrier protein] <=> 3-Oxohexadecanoyl-[acp]. Tetradecanoyl-[acp] + Malonyl-[acyl-carrier protein] <=> 3-Oxohexadecanoyl-[acp] + CO2 + Acyl-carrier protein (R04968, EC 2.3.1.41). Catalysed by 3-oxoacyl-[acyl-carrier-protein] synthase I: fabB.
- (3R)-3-Hydroxypalmitoyl-[acyl-carrier protein] <=> trans-Hexadec-2-enoyl-[acp]. (3R)-3-Hydroxypalmitoyl-[acyl-carrier protein] <=> trans-Hexadec-2-enoyl-[acp] + H2O (R04544, EC 4.2.1.59). Catalysed by 3-hydroxyacyl-[acyl-carrier protein] dehydratase / trans-2-decenoyl-[acyl-carrier protein] isomerase: fabA.
- Acetyl-CoA <=> Malonyl-CoA. ATP + Acetyl-CoA + HCO3- <=> ADP + Orthophosphate + Malonyl-CoA (R00742, EC 6.4.1.2). Catalysed by acetyl-CoA carboxylase, biotin carboxylase subunit: accC (ACJ3Y0_09690); acetyl-CoA carboxylase carboxyl transferase subunit beta: accD (ACJ3Y0_13275).
- 3-Hydroxypropionyl-CoA <=> Propenoyl-CoA. 3-Hydroxypropionyl-CoA <=> Propenoyl-CoA + H2O (R03045, EC 4.2.1.17). Catalysed by 3-hydroxyacyl-CoA dehydrogenase / enoyl-CoA hydratase / 3-hydroxybutyryl-CoA epimerase: fadJ.
- Succinate <=> Fumarate. Quinone + Succinate <=> Hydroquinone + Fumarate (R02164, EC 1.3.5.1). Catalysed by succinate dehydrogenase flavoprotein subunit: frdA (ACJ3Y0_07270); succinate dehydrogenase subunit C: frdC (ACJ3Y0_07280); succinate dehydrogenase subunit D: frdD (ACJ3Y0_07285).
- Acetaldehyde <=> Acetyl-CoA. Acetaldehyde + CoA + NAD+ <=> Acetyl-CoA + NADH + H+ (R00228, EC 1.2.1.10). Catalysed by acetaldehyde dehydrogenase / alcohol dehydrogenase: adhE (ACJ3Y0_13560).
- 3-Oxo-OPC8-CoA <=> OPC6-CoA. OPC6-CoA + Acetyl-CoA <=> CoA + 3-Oxo-OPC8-CoA (R07891, EC 2.3.1.16). Catalysed by acetyl-CoA acyltransferase: fadI, fadA.
- 3-Oxo-OPC6-CoA <=> OPC4-CoA. OPC4-CoA + Acetyl-CoA <=> CoA + 3-Oxo-OPC6-CoA (R07895, EC 2.3.1.16). Catalysed by acetyl-CoA acyltransferase: fadI, fadA.
- 3-Oxo-OPC4-CoA <=> (+)-7-Isojasmonic acid CoA. (+)-7-Isojasmonic acid CoA + Acetyl-CoA <=> CoA + 3-Oxo-OPC4-CoA (R07899, EC 2.3.1.16). Catalysed by acetyl-CoA acyltransferase: fadI, fadA.
- Phosphoenolpyruvate <=> Oxaloacetate. Orthophosphate + Oxaloacetate <=> H2O + Phosphoenolpyruvate + CO2 (R00345, EC 4.1.1.31). Catalysed by phosphoenolpyruvate carboxylase: ppc (ACJ3Y0_09955).
- Succinate <=> Succinyl-CoA. ATP + Succinate + CoA <=> ADP + Orthophosphate + Succinyl-CoA (R00405, EC 6.2.1.5). Catalysed by succinyl-CoA synthetase alpha subunit: sucD (ACJ3Y0_13055); succinyl-CoA synthetase beta subunit: sucC (ACJ3Y0_13050).
- Isocitrate <=> cis-Aconitate. Isocitrate <=> cis-Aconitate + H2O (R01900, EC 4.2.1.3). Catalysed by aconitate hydratase 2 / 2-methylisocitrate dehydratase: acnB (ACJ3Y0_11540).
- cis-Aconitate <=> Citrate. Citrate <=> cis-Aconitate + H2O (R01325, EC 4.2.1.3). Catalysed by aconitate hydratase 2 / 2-methylisocitrate dehydratase: acnB.
- 2-Oxoglutarate <=> L-Glutamate. L-Glutamate + NADP+ + H2O <=> 2-Oxoglutarate + Ammonia + NADPH + H+ (R00248, EC 1.4.1.13). Catalysed by glutamate synthase (NADPH) large chain: gltB (ACJ3Y0_06110).
- D-Glyceraldehyde 3-phosphate <=> Glycerone phosphate (R01015, EC 5.3.1.1). Catalysed by triosephosphate isomerase (TIM): tpiA (ACJ3Y0_09850).
- 7,8-Dihydroneopterin <=> 6-(Hydroxymethyl)-7,8-dihydropterin. 7,8-Dihydroneopterin <=> Glycolaldehyde + 6-(Hydroxymethyl)-7,8-dihydropterin (R03504, EC 4.1.2.25). Catalysed by 7,8-dihydroneopterin aldolase/epimerase/oxygenase: folB (ACJ3Y0_06435).
- 6-(Hydroxymethyl)-7,8-dihydropterin <=> 6-Hydroxymethyl-7,8-dihydropterin diphosphate. ATP + 6-(Hydroxymethyl)-7,8-dihydropterin <=> AMP + 6-Hydroxymethyl-7,8-dihydropterin diphosphate (R03503, EC 2.7.6.3). Catalysed by 2-amino-4-hydroxy-6-hydroxymethyldihydropteridine diphosphokinase: folK (ACJ3Y0_11500).
- 6-(Hydroxymethyl)-7,8-dihydropterin <=> Dihydropteroate. 6-(Hydroxymethyl)-7,8-dihydropterin + 4-Aminobenzoate <=> Dihydropteroate + H2O (R03066, EC 2.5.1.15). Catalysed by dihydropteroate synthase: folP (ACJ3Y0_11705).
- 6-Hydroxymethyl-7,8-dihydropterin diphosphate <=> Dihydropteroate. 6-Hydroxymethyl-7,8-dihydropterin diphosphate + 4-Aminobenzoate <=> Diphosphate + Dihydropteroate (R03067, EC 2.5.1.15). Catalysed by dihydropteroate synthase: folP.
- L-Methionine <=> S-Adenosyl-L-methionine. Orthophosphate + Diphosphate + S-Adenosyl-L-methionine <=> ATP + L-Methionine + H2O (R00177, EC 2.5.1.6). Catalysed by S-adenosylmethionine synthetase: metK (ACJ3Y0_10990).
- 5'-Methylthioadenosine <=> 5-Methylthio-D-ribose. 5'-Methylthioadenosine + H2O <=> Adenine + 5-Methylthio-D-ribose (R01401, EC 3.2.2.9). Catalysed by adenosylhomocysteine nucleosidase: mtnN (ACJ3Y0_06125).
- 5-Phospho-alpha-D-ribose 1-diphosphate + L-Glutamine <=> 5-Phosphoribosylamine. 5-Phosphoribosylamine + Diphosphate + L-Glutamate <=> L-Glutamine + 5-Phospho-alpha-D-ribose 1-diphosphate + H2O (R01072, EC 2.4.2.14). Catalysed by amidophosphoribosyltransferase: purF (ACJ3Y0_13295).
- 5'-Phosphoribosyl-N-formylglycinamide <=> 2-(Formamido)-N1-(5'-phosphoribosyl)acetamidine. ATP + 5'-Phosphoribosyl-N-formylglycinamide + L-Glutamine + H2O <=> ADP + Orthophosphate + 2-(Formamido)-N1-(5'-phosphoribosyl)acetamidine + L-Glutamate (R04463, EC 6.3.5.3). Catalysed by phosphoribosylformylglycinamidine synthase: purL (ACJ3Y0_05090).
- 2-(Formamido)-N1-(5'-phosphoribosyl)acetamidine <=> Aminoimidazole ribotide. ATP + 2-(Formamido)-N1-(5'-phosphoribosyl)acetamidine <=> ADP + Orthophosphate + Aminoimidazole ribotide (R04208, EC 6.3.3.1). Catalysed by phosphoribosylformylglycinamidine cyclo-ligase: purM (ACJ3Y0_12600).
- 1-(5'-Phosphoribosyl)-5-amino-4-imidazolecarboxamide <=> 1-(5'-Phosphoribosyl)-5-formamido-4-imidazolecarboxamide. 10-Formyltetrahydrofolate + 1-(5'-Phosphoribosyl)-5-amino-4-imidazolecarboxamide <=> Tetrahydrofolate + 1-(5'-Phosphoribosyl)-5-formamido-4-imidazolecarboxamide (R04560, EC 2.1.2.3). Catalysed by phosphoribosylaminoimidazolecarboxamide formyltransferase / IMP cyclohydrolase: purH (ACJ3Y0_09665).
- 1-(5'-Phosphoribosyl)-5-formamido-4-imidazolecarboxamide <=> IMP. IMP + H2O <=> 1-(5'-Phosphoribosyl)-5-formamido-4-imidazolecarboxamide (R01127, EC 3.5.4.10). Catalysed by phosphoribosylaminoimidazolecarboxamide formyltransferase / IMP cyclohydrolase: purH.
- Pyruvate <=> (S)-2-Acetolactate. (S)-2-Acetolactate + CO2 <=> 2 Pyruvate (R00226, EC 2.2.1.6). Catalysed by acetolactate synthase I/III small subunit: ilvN (ACJ3Y0_06540).
- 2-Oxobutanoate <=> (S)-2-Aceto-2-hydroxybutanoate. Pyruvate + 2-Oxobutanoate <=> (S)-2-Aceto-2-hydroxybutanoate + CO2 (R08648, EC 2.2.1.6). Catalysed by acetolactate synthase I/III small subunit: ilvN.
- D-Fructose 6-phosphate <=> D-Fructose 1,6-bisphosphate. ATP + D-Fructose 6-phosphate <=> ADP + D-Fructose 1,6-bisphosphate (R00756, EC 2.7.1.11). Catalysed by 6-phosphofructokinase 1: pfkA (ACJ3Y0_09845).
- Phosphoenolpyruvate <=> Pyruvate. ATP + Pyruvate <=> ADP + Phosphoenolpyruvate (R00200, EC 2.7.1.40). Catalysed by pyruvate kinase: pykF (ACJ3Y0_06525), pyk (ACJ3Y0_13975).
- D-erythro-1-(Imidazol-4-yl)glycerol 3-phosphate <=> 3-(Imidazol-4-yl)-2-oxopropyl phosphate. D-erythro-1-(Imidazol-4-yl)glycerol 3-phosphate <=> 3-(Imidazol-4-yl)-2-oxopropyl phosphate + H2O (R03457, EC 4.2.1.19). Catalysed by imidazoleglycerol-phosphate dehydratase / histidinol-phosphatase: hisB (ACJ3Y0_02930).
- 3-(Imidazol-4-yl)-2-oxopropyl phosphate <=> L-Histidinol phosphate. L-Histidinol phosphate + 2-Oxoglutarate <=> 3-(Imidazol-4-yl)-2-oxopropyl phosphate + L-Glutamate (R03243, EC 2.6.1.9). Catalysed by histidinol-phosphate aminotransferase: hisC.
- L-Histidinol phosphate <=> L-Histidinol. L-Histidinol phosphate + H2O <=> L-Histidinol + Orthophosphate (R03013, EC 3.1.3.15). Catalysed by imidazoleglycerol-phosphate dehydratase / histidinol-phosphatase: hisB.
- UDP-N-acetyl-alpha-D-glucosamine <=> UDP-3-O-(3-hydroxytetradecanoyl)-N-acetylglucosamine. (3R)-3-Hydroxytetradecanoyl-[acyl-carrier protein] + UDP-N-acetyl-alpha-D-glucosamine <=> Acyl-carrier protein + UDP-3-O-(3-hydroxytetradecanoyl)-N-acetylglucosamine (R04567, EC 2.3.1.129). Catalysed by UDP-N-acetylglucosamine acyltransferase: lpxA (ACJ3Y0_12500).
- UDP-3-O-(3-hydroxytetradecanoyl)-N-acetylglucosamine <=> UDP-3-O-(3-hydroxytetradecanoyl)-D-glucosamine. UDP-3-O-(3-hydroxytetradecanoyl)-N-acetylglucosamine + H2O <=> UDP-3-O-(3-hydroxytetradecanoyl)-D-glucosamine + Acetate (R04587, EC 3.5.1.108). Catalysed by UDP-3-O-[3-hydroxymyristoyl] N-acetylglucosamine deacetylase: lpxC (ACJ3Y0_06180).
- UDP-2,3-bis(3-hydroxytetradecanoyl)glucosamine + Lipid X <=> Lipid A disaccharide. UDP-2,3-bis(3-hydroxytetradecanoyl)glucosamine + Lipid X <=> UDP + Lipid A disaccharide (R04606, EC 2.4.1.182). Catalysed by lipid-A-disaccharide synthase: lpxB (ACJ3Y0_12505).
- Lipid A disaccharide <=> 2,3,2'3'-Tetrakis(3-hydroxytetradecanoyl)-D-glucosaminyl-1,6-beta-D-glucosamine 1,4'-bisphosphate. ATP + Lipid A disaccharide <=> ADP + 2,3,2'3'-Tetrakis(3-hydroxytetradecanoyl)-D-glucosaminyl-1,6-beta-D-glucosamine 1,4'-bisphosphate (R04657, EC 2.7.1.130). Catalysed by tetraacyldisaccharide 4'-kinase: lpxK (ACJ3Y0_03115).
- Glycine <=> Ammonia. Glycine + Tetrahydrofolate + NAD+ <=> 5,10-Methylenetetrahydrofolate + Ammonia + CO2 + NADH + H+ (R01221, EC 1.4.1.27). Catalysed by glycine cleavage system T protein (aminomethyltransferase): gcvT (ACJ3Y0_22725).
- Malonyl-[acp] methyl ester <=> 3-Ketoglutaryl-[acp] methyl ester. Malonyl-[acp] methyl ester + Malonyl-[acyl-carrier protein] <=> 3-Ketoglutaryl-[acp] methyl ester + CO2 + Acyl-carrier protein (R10115, EC 2.3.1.41). Catalysed by 3-oxoacyl-[acyl-carrier-protein] synthase I: fabB.
- Glutaryl-[acp] methyl ester <=> 3-Ketopimeloyl-[acp] methyl ester. Glutaryl-[acp] methyl ester + Malonyl-[acyl-carrier protein] <=> 3-Ketopimeloyl-[acp] methyl ester + CO2 + Acyl-carrier protein (R10119, EC 2.3.1.41). Catalysed by 3-oxoacyl-[acyl-carrier-protein] synthase I: fabB.
- Pimeloyl-[acyl-carrier protein] methyl ester <=> Pimeloyl-[acyl-carrier protein]. Pimeloyl-[acyl-carrier protein] methyl ester + H2O <=> Pimeloyl-[acyl-carrier protein] + Methanol (R09725, EC 3.1.1.85). Catalysed by pimeloyl-[acyl-carrier protein] methyl ester esterase: bioH (ACJ3Y0_07810).
- Uridine <=> alpha-D-Ribose 1-phosphate. Uridine + Orthophosphate <=> Uracil + alpha-D-Ribose 1-phosphate (R01876, EC 2.4.2.3). Catalysed by uridine phosphorylase: udp (ACJ3Y0_03215).
- GTP <=> 2,5-Diamino-6-(5-phospho-D-ribosylamino)pyrimidin-4(3H)-one. GTP + 4 H2O <=> Formate + 2,5-Diamino-6-(5-phospho-D-ribosylamino)pyrimidin-4(3H)-one + 2 Orthophosphate (R00425, EC 3.5.4.25). Catalysed by GTP cyclohydrolase II: ribA (ACJ3Y0_15085); 3,4-dihydroxy 2-butanone 4-phosphate synthase / GTP cyclohydrolase II: ribBA (ACJ3Y0_12160).
- D-Ribulose 5-phosphate <=> L-3,4-Dihydroxybutan-2-one 4-phosphate. D-Ribulose 5-phosphate <=> L-3,4-Dihydroxybutan-2-one 4-phosphate + Formate (R07281, EC 4.1.99.12). Catalysed by 3,4-dihydroxy 2-butanone 4-phosphate synthase / GTP cyclohydrolase II: ribBA.
- L-Tyrosine <=> Iminoglycine. L-Tyrosine + S-Adenosyl-L-methionine + Reduced acceptor <=> Iminoglycine + 4-Cresol + 5'-Deoxyadenosine + L-Methionine + Acceptor (R10246, EC 4.1.99.19). Catalysed by 2-iminoacetate synthase: thiH (ACJ3Y0_08885).
- Thiamin monophosphate <=> Thiamin diphosphate. ATP + Thiamin monophosphate <=> ADP + Thiamin diphosphate (R00617, EC 2.7.4.16). Catalysed by thiamine-monophosphate kinase: thiL (ACJ3Y0_12175).
- 2-Polyprenyl-6-hydroxyphenol <=> 2-Polyprenyl-6-methoxyphenol. 2-Polyprenyl-6-hydroxyphenol + S-Adenosyl-L-methionine <=> 2-Polyprenyl-6-methoxyphenol + S-Adenosyl-L-homocysteine (R08769, EC 2.1.1.222). Catalysed by 2-polyprenyl-6-hydroxyphenyl methylase / 3-demethylubiquinone-9 3-methyltransferase: ubiG (ACJ3Y0_15025).
- 3-Demethylubiquinol <=> Ubiquinol. S-Adenosyl-L-methionine + 3-Demethylubiquinol <=> S-Adenosyl-L-homocysteine + Ubiquinol (R12657, EC 2.1.1.64). Catalysed by 2-polyprenyl-6-hydroxyphenyl methylase / 3-demethylubiquinone-9 3-methyltransferase: ubiG.
- (2S,4S)-4-Hydroxy-2,3,4,5-tetrahydrodipicolinate <=> 2,3,4,5-Tetrahydrodipicolinate. 2,3,4,5-Tetrahydrodipicolinate + NAD+ + H2O <=> (2S,4S)-4-Hydroxy-2,3,4,5-tetrahydrodipicolinate + NADH + H+ (R04198, EC 1.17.1.8). Catalysed by 4-hydroxy-tetrahydrodipicolinate reductase: dapB (ACJ3Y0_06165).
- (2S,4S)-4-Hydroxy-2,3,4,5-tetrahydrodipicolinate <=> 2,3,4,5-Tetrahydrodipicolinate. 2,3,4,5-Tetrahydrodipicolinate + NADP+ + H2O <=> (2S,4S)-4-Hydroxy-2,3,4,5-tetrahydrodipicolinate + NADPH + H+ (R04199, EC 1.17.1.8). Catalysed by 4-hydroxy-tetrahydrodipicolinate reductase: dapB.
- LL-2,6-Diaminoheptanedioate <=> meso-2,6-Diaminoheptanedioate (R02735, EC 5.1.1.7). Catalysed by diaminopimelate epimerase: dapF (ACJ3Y0_09120).
- 2,3,4,5-Tetrahydrodipicolinate <=> N-Succinyl-2-L-amino-6-oxoheptanedioate. Succinyl-CoA + 2,3,4,5-Tetrahydrodipicolinate + H2O <=> CoA + N-Succinyl-2-L-amino-6-oxoheptanedioate (R04365, EC 2.3.1.117). Catalysed by 2,3,4,5-tetrahydropyridine-2,6-dicarboxylate N-succinyltransferase: dapD (ACJ3Y0_05080).
- 5-Carboxy-2-pentenoyl-CoA <=> (3S)-3-Hydroxyadipyl-CoA. 5-Carboxy-2-pentenoyl-CoA + H2O <=> (3S)-3-Hydroxyadipyl-CoA (R06942, EC 4.2.1.17). Catalysed by 3-hydroxyacyl-CoA dehydrogenase / enoyl-CoA hydratase / 3-hydroxybutyryl-CoA epimerase: fadJ.
- (3S)-3-Hydroxyadipyl-CoA <=> 3-Oxoadipyl-CoA. (3S)-3-Hydroxyadipyl-CoA + NAD+ <=> 3-Oxoadipyl-CoA + NADH + H+ (R06941, EC 1.1.1.35). Catalysed by 3-hydroxyacyl-CoA dehydrogenase / enoyl-CoA hydratase / 3-hydroxybutyryl-CoA epimerase: fadJ.
- 3-Oxoadipyl-CoA <=> Succinyl-CoA. Succinyl-CoA + Acetyl-CoA <=> CoA + 3-Oxoadipyl-CoA (R00829, EC 2.3.1.16). Catalysed by acetyl-CoA acyltransferase: fadI, fadA.
- Deamino-NAD+ <=> NAD+. ATP + Deamino-NAD+ + Ammonia <=> AMP + Diphosphate + NAD+ (R00189, EC 6.3.1.5). Catalysed by NAD+ synthase: nadE (ACJ3Y0_20135).
- (Z)-But-2-ene-1,2,3-tricarboxylate <=> (2S,3R)-3-Hydroxybutane-1,2,3-tricarboxylate. (2S,3R)-3-Hydroxybutane-1,2,3-tricarboxylate <=> (Z)-But-2-ene-1,2,3-tricarboxylate + H2O (R04425, EC 4.2.1.99). Catalysed by aconitate hydratase 2 / 2-methylisocitrate dehydratase: acnB.
- (2S,3R)-3-Hydroxybutane-1,2,3-tricarboxylate <=> Succinate. (2S,3R)-3-Hydroxybutane-1,2,3-tricarboxylate <=> Pyruvate + Succinate (R00409, EC 4.1.3.30). Catalysed by methylisocitrate lyase: prpB (ACJ3Y0_15975).
- 2-C-Methyl-D-erythritol 2,4-cyclodiphosphate <=> 1-Hydroxy-2-methyl-2-butenyl 4-diphosphate. 2-C-Methyl-D-erythritol 2,4-cyclodiphosphate + 2 Reduced ferredoxin <=> 1-Hydroxy-2-methyl-2-butenyl 4-diphosphate + H2O + 2 Oxidized ferredoxin (R08689, EC 1.17.7.1). Catalysed by (E)-4-hydroxy-3-methylbut-2-enyl-diphosphate synthase: ispG (ACJ3Y0_05490).
- 2-C-Methyl-D-erythritol 2,4-cyclodiphosphate <=> 1-Hydroxy-2-methyl-2-butenyl 4-diphosphate. 1-Hydroxy-2-methyl-2-butenyl 4-diphosphate + H2O + Oxidized flavodoxin <=> 2-C-Methyl-D-erythritol 2,4-cyclodiphosphate + Reduced flavodoxin (R10859, EC 1.17.7.3). Catalysed by (E)-4-hydroxy-3-methylbut-2-enyl-diphosphate synthase: ispG.
- 7-Carboxy-7-carbaguanine <=> 7-Cyano-7-carbaguanine. 2 ATP + Ammonia + 7-Carboxy-7-carbaguanine <=> 2 AMP + 2 Diphosphate + 7-Cyano-7-carbaguanine (R09978, EC 6.3.4.20). Catalysed by 7-cyano-7-deazaguanine synthase: queC (ACJ3Y0_16030).
